A KEGG organism pathway
Organism: Rhizobium sp. Pop5 (Prokaryotes > Bacteria > Alphaproteobacteria > Rhizobium)
Projected from a reference pathway through KEGG orthologs, so not all of it need apply to this organism.
Only part of this genome's gene assignments is listed here.

Reaction sequence 1:
(1) Phosphoenolpyruvate + CO2 => Oxaloacetate. Orthophosphate + Oxaloacetate <=> H2O + Phosphoenolpyruvate + CO2 (R00345, EC 4.1.1.31). Catalysed by phosphoenolpyruvate carboxylase: ppc (NE852_32145).
(2) Oxaloacetate => (S)-Malate. (S)-Malate + NAD+ <=> Oxaloacetate + NADH + H+ (R00342, EC 1.1.1.37). Catalysed by malate dehydrogenase: mdh (NE852_20445).

Further reactions:
* 3-Phospho-D-glycerate => 3-Phospho-D-glyceroyl phosphate. ATP + 3-Phospho-D-glycerate <=> ADP + 3-Phospho-D-glyceroyl phosphate (R01512, EC 2.7.2.3). Catalysed by phosphoglycerate kinase: NE852_18360.
* 3-Phospho-D-glyceroyl phosphate => D-Glyceraldehyde 3-phosphate. D-Glyceraldehyde 3-phosphate + Orthophosphate + NAD+ <=> 3-Phospho-D-glyceroyl phosphate + NADH + H+ (R01061, EC 1.2.1.12). Catalysed by glyceraldehyde 3-phosphate dehydrogenase (phosphorylating): gap (NE852_18340).
* D-Glyceraldehyde 3-phosphate <=> Glycerone phosphate (R01015, EC 5.3.1.1). Catalysed by triosephosphate isomerase (TIM): tpiA (NE852_10715), tpiA (NE852_26945).
* D-Erythrose 4-phosphate + D-Fructose 6-phosphate => Sedoheptulose 7-phosphate + D-Glyceraldehyde 3-phosphate. Sedoheptulose 7-phosphate + D-Glyceraldehyde 3-phosphate <=> D-Erythrose 4-phosphate + D-Fructose 6-phosphate (R08575, EC 2.2.1.2). Catalysed by transaldolase: tal (NE852_19320).
* D-Ribose 5-phosphate <=> D-Ribulose 5-phosphate (R01056, EC 5.3.1.6). Catalysed by ribose 5-phosphate isomerase A: rpiA (NE852_11645).
* Pyruvate => Phosphoenolpyruvate. ATP + Pyruvate + Orthophosphate <=> AMP + Phosphoenolpyruvate + Diphosphate (R00206, EC 2.7.9.1). Catalysed by pyruvate, orthophosphate dikinase: ppdK (NE852_05690).
* Oxaloacetate => Phosphoenolpyruvate. ATP + Oxaloacetate <=> ADP + Phosphoenolpyruvate + CO2 (R00341, EC 4.1.1.49). Catalysed by phosphoenolpyruvate carboxykinase (ATP): NE852_21890.

This pathway is Carbon fixation in photosynthetic organisms - Rhizobium sp. Pop5.
KEGG pathway rhip00710
Class: Metabolism > Energy metabolism

Modules complete in this genome:
* CAM (Crassulacean acid metabolism), dark (M00168)
